Pathway: Carbon metabolism - Xanthomonas rydalmerensis
KEGG pathway xry01200
Organism: Xanthomonas rydalmerensis (Prokaryotes > Bacteria > other Gammaproteobacteria > Xanthomonas)
The steps and any description are KEGG's general ones. This genome's genes are matched to them by orthology.
Only part of this genome's gene assignments is listed here.
Class: Pathway map

Carbon metabolism is the most basic aspect of life. This map presents an overall view of central carbon metabolism, where the number of carbons is shown for each compound denoted by a circle, excluding a cofactor (CoA, CoM, THF, or THMPT) that is replaced by an asterisk. The map contains carbon utilization pathways of glycolysis (map00010), pentose phosphate pathway (map00030), and citrate cycle (map00020), and six known carbon fixation pathways (map00710 and map00720) as well as some pathways of methane metabolism (map00680). The six carbon fixation pathways are: (1) reductive pentose phosphate cycle (Calvin cycle) in plants and cyanobacteria that perform oxygenic photosynthesis, (2) reductive citrate cycle in photosynthetic green sulfur bacteria and some chemolithoautotrophs, (3) 3-hydroxypropionate bi-cycle in photosynthetic green nonsulfur bacteria, two variants of 4-hydroxybutyrate pathways in Crenarchaeota called (4) hydroxypropionate-hydroxybutyrate cycle and (5) dicarboxylate-hydroxybutyrate cycle, and (6) reductive acetyl-CoA pathway in methanogenic bacteria.

Pentose phosphate pathway (Pentose phosphate cycle) (module M00004, complete in this genome):
1. beta-D-Glucose 6-phosphate => D-Glucono-1,5-lactone 6-phosphate. beta-D-Glucose 6-phosphate + NADP+ <=> D-Glucono-1,5-lactone 6-phosphate + NADPH + H+ (R02736, EC 1.1.1.363, 1.1.1.49). Catalysed by glucose-6-phosphate 1-dehydrogenase: zwf (QN244_12585), zwf (QN244_20630). Alternatively: beta-D-Glucose 6-phosphate + NAD+ <=> D-Glucono-1,5-lactone 6-phosphate + NADH + H+ (R10907, EC 1.1.1.363). Catalysed by glucose-6-phosphate 1-dehydrogenase: zwf.
2. D-Glucono-1,5-lactone 6-phosphate => 6-Phospho-D-gluconate. D-Glucono-1,5-lactone 6-phosphate + H2O <=> 6-Phospho-D-gluconate (R02035, EC 3.1.1.31). Catalysed by 6-phosphogluconolactonase: pgl (QN244_12595).
3. 6-Phospho-D-gluconate => D-Ribulose 5-phosphate. 6-Phospho-D-gluconate + NADP+ <=> D-Ribulose 5-phosphate + CO2 + NADPH + H+ (R01528, EC 1.1.1.44). Catalysed by 6-phosphogluconate dehydrogenase: gnd (QN244_04090). Alternatively: 6-Phospho-D-gluconate + NAD+ <=> D-Ribulose 5-phosphate + CO2 + NADH + H+ (R10221, EC 1.1.1.343). Catalysed by 6-phosphogluconate dehydrogenase: gnd.
4. D-Ribulose 5-phosphate <=> D-Xylulose 5-phosphate (R01529, EC 5.1.3.1). Catalysed by ribulose-phosphate 3-epimerase: rpe (QN244_19895).
5. From the product of step 3: D-Ribulose 5-phosphate <=> D-Ribose 5-phosphate. D-Ribose 5-phosphate <=> D-Ribulose 5-phosphate (R01056, EC 5.3.1.6). Catalysed by ribose 5-phosphate isomerase A: rpiA (QN244_04865).
6. D-Ribose 5-phosphate + D-Xylulose 5-phosphate <=> Sedoheptulose 7-phosphate + D-Glyceraldehyde 3-phosphate. Sedoheptulose 7-phosphate + D-Glyceraldehyde 3-phosphate <=> D-Ribose 5-phosphate + D-Xylulose 5-phosphate (R01641, EC 2.2.1.1). Catalysed by transketolase: tkt (QN244_05065).
7. Sedoheptulose 7-phosphate + D-Glyceraldehyde 3-phosphate <=> D-Erythrose 4-phosphate + D-Fructose 6-phosphate (R08575, EC 2.2.1.2). Catalysed by transaldolase: tal (QN244_17135).
8. D-Erythrose 4-phosphate + D-Xylulose 5-phosphate <=> D-Fructose 6-phosphate + D-Glyceraldehyde 3-phosphate. D-Fructose 6-phosphate + D-Glyceraldehyde 3-phosphate <=> D-Erythrose 4-phosphate + D-Xylulose 5-phosphate (R01067, EC 2.2.1.1). Catalysed by transketolase: tkt.
9. D-Fructose 6-phosphate <=> alpha-D-Glucose 6-phosphate. alpha-D-Glucose 6-phosphate <=> D-Fructose 6-phosphate (R13199, EC 5.3.1.9). Catalysed by glucose-6-phosphate isomerase: pgi (QN244_11485).
10. alpha-D-Glucose 6-phosphate <=> beta-D-Glucose 6-phosphate (R02739, EC 5.3.1.9). Catalysed by glucose-6-phosphate isomerase: pgi.

Glycolysis (Embden-Meyerhof pathway), glucose => pyruvate (module M00001, complete in this genome):
1. alpha-D-Glucose => alpha-D-Glucose 6-phosphate. Reaction R01786 or R02189 or R09085.
2. alpha-D-Glucose 6-phosphate <=> D-Fructose 6-phosphate. Reaction R13199 (pgi), as in step 9 of module M00004.
3. D-Fructose 6-phosphate => D-Fructose 1,6-bisphosphate. ATP + D-Fructose 6-phosphate <=> ADP + D-Fructose 1,6-bisphosphate (R00756, EC 2.7.1.11). Catalysed by ATP-dependent phosphofructokinase / diphosphate-dependent phosphofructokinase: QN244_04765.
4. D-Fructose 1,6-bisphosphate <=> Glycerone phosphate + D-Glyceraldehyde 3-phosphate. Reaction R01068.
5. Glycerone phosphate <=> D-Glyceraldehyde 3-phosphate. D-Glyceraldehyde 3-phosphate <=> Glycerone phosphate (R01015, EC 5.3.1.1). Catalysed by triosephosphate isomerase (TIM): tpiA (QN244_14060).
6. D-Glyceraldehyde 3-phosphate <=> 3-Phospho-D-glyceroyl phosphate. D-Glyceraldehyde 3-phosphate + Orthophosphate + NAD+ <=> 3-Phospho-D-glyceroyl phosphate + NADH + H+ (R01061, EC 1.2.1.12). Catalysed by glyceraldehyde 3-phosphate dehydrogenase (phosphorylating): gap (QN244_05195).
7. 3-Phospho-D-glyceroyl phosphate <=> 3-Phospho-D-glycerate. Reaction R01512.
8. 3-Phospho-D-glycerate <=> 2-Phospho-D-glycerate. 2-Phospho-D-glycerate <=> 3-Phospho-D-glycerate (R01518, EC 5.4.2.11). Catalysed by 2,3-bisphosphoglycerate-dependent phosphoglycerate mutase: gpmA (QN244_13380).
9. 2-Phospho-D-glycerate <=> Phosphoenolpyruvate. 2-Phospho-D-glycerate <=> Phosphoenolpyruvate + H2O (R00658, EC 4.2.1.11). Catalysed by enolase 1/2/3: eno (QN244_12095).
10. Phosphoenolpyruvate => Pyruvate. ATP + Pyruvate <=> ADP + Phosphoenolpyruvate (R00200, EC 2.7.1.40). Catalysed by pyruvate kinase: pyk (QN244_05230).

Glycine cleavage system (module M00621, complete in this genome):
1. Glycine + Lipoylprotein <=> [Protein]-S8-aminomethyldihydrolipoyllysine + CO2 (R03425, EC 1.4.4.2). Catalysed by glycine cleavage system P protein (glycine dehydrogenase): gcvP (QN244_15570).
2. [Protein]-S8-aminomethyldihydrolipoyllysine + Tetrahydrofolate <=> Dihydrolipoylprotein + 5,10-Methylenetetrahydrofolate + Ammonia (R04125, EC 2.1.2.10). Catalysed by glycine cleavage system T protein (aminomethyltransferase): gcvT (QN244_06420).
3. Dihydrolipoylprotein => Lipoylprotein. Dihydrolipoylprotein + NAD+ <=> Lipoylprotein + NADH + H+ (R03815, EC 1.8.1.4). Catalysed by dihydrolipoyl dehydrogenase: lpdA (QN244_08870), lpdA (QN244_18595).
4. From the substrate of step 2: Glycine + Tetrahydrofolate => Ammonia + 5,10-Methylenetetrahydrofolate. Glycine + Tetrahydrofolate + NAD+ <=> 5,10-Methylenetetrahydrofolate + Ammonia + CO2 + NADH + H+ (R01221, EC 1.4.1.27). Catalysed by glycine cleavage system P protein (glycine dehydrogenase): gcvP; dihydrolipoyl dehydrogenase: lpdA; glycine cleavage system T protein (aminomethyltransferase): gcvT; glycine cleavage system H protein: gcvH (QN244_06425).

Glyoxylate cycle (module M00012, complete in this genome):
1. Acetyl-CoA + Oxaloacetate <=> Citrate. Citrate + CoA <=> Acetyl-CoA + H2O + Oxaloacetate (R00351, EC 2.3.3.5). Catalysed by 2-methylcitrate synthase: prpC (QN244_15800).
2. Citrate => cis-Aconitate. Citrate <=> cis-Aconitate + H2O (R01325, EC 4.2.1.3). Catalysed by aconitate hydratase 2 / 2-methylisocitrate dehydratase: acnB (QN244_11105); aconitate hydratase A / 2-methylisocitrate dehydratase: acnA (QN244_11120).
3. cis-Aconitate => Isocitrate. Isocitrate <=> cis-Aconitate + H2O (R01900, EC 4.2.1.3). Catalysed by aconitate hydratase 2 / 2-methylisocitrate dehydratase: acnB; aconitate hydratase A / 2-methylisocitrate dehydratase: acnA.
4. Isocitrate => Glyoxylate. Isocitrate <=> Succinate + Glyoxylate (R00479, EC 4.1.3.1). Catalysed by isocitrate/methylisocitrate lyase: aceA (QN244_01280).
5. Acetyl-CoA + Glyoxylate <=> (S)-Malate. (S)-Malate + CoA <=> Acetyl-CoA + H2O + Glyoxylate (R00472, EC 2.3.3.9). Catalysed by malate synthase: aceB (QN244_01275).
6. (S)-Malate <=> Oxaloacetate. Reaction R00342.

Further reactions:
  Acetyl-CoA => Malonyl-CoA. ATP + Acetyl-CoA + HCO3- <=> ADP + Orthophosphate + Malonyl-CoA (R00742, EC 6.4.1.2). Catalysed by acetyl-CoA carboxylase, biotin carboxylase subunit: accC (QN244_19570); acetyl-CoA carboxylase carboxyl transferase subunit beta: accD (QN244_14080); acetyl-CoA carboxylase biotin carboxyl carrier protein: accB (QN244_19560).
  Succinate <=> Fumarate. Quinone + Succinate <=> Hydroquinone + Fumarate (R02164, EC 1.3.5.1). Catalysed by succinate dehydrogenase flavoprotein subunit: sdhA (QN244_12555); succinate dehydrogenase cytochrome b subunit: sdhC (QN244_12565); succinate dehydrogenase membrane anchor subunit: sdhD (QN244_12560).
  Acetoacetyl-CoA <=> Acetyl-CoA. 2 Acetyl-CoA <=> CoA + Acetoacetyl-CoA (R00238, EC 2.3.1.9). Catalysed by acetyl-CoA C-acetyltransferase: QN244_00980.
  Pyruvate => Phosphoenolpyruvate. ATP + Pyruvate + H2O <=> AMP + Phosphoenolpyruvate + Orthophosphate (R00199, EC 2.7.9.2). Catalysed by pyruvate, water dikinase: ppsA (QN244_10135).
  Phosphoenolpyruvate => Oxaloacetate. Orthophosphate + Oxaloacetate <=> H2O + Phosphoenolpyruvate + CO2 (R00345, EC 4.1.1.31). Catalysed by phosphoenolpyruvate carboxylase: ppc (QN244_17505).
  Succinate <=> Succinyl-CoA. ATP + Succinate + CoA <=> ADP + Orthophosphate + Succinyl-CoA (R00405, EC 6.2.1.5). Catalysed by succinyl-CoA synthetase alpha subunit: sucD (QN244_05580); succinyl-CoA synthetase beta subunit: sucC (QN244_05575).
  Hydrogen peroxide => Oxygen. 2 Hydrogen peroxide <=> Oxygen + 2 H2O (R00009, EC 1.11.1.6). Catalysed by catalase: katB (QN244_01810).
  Glycine => L-Serine. 5,10-Methylenetetrahydrofolate + Glycine + H2O <=> Tetrahydrofolate + L-Serine (R00945, EC 2.1.2.1). Catalysed by glycine hydroxymethyltransferase: glyA (QN244_17830).
  Acetate => Acetyl-CoA. ATP + Acetate + CoA <=> AMP + Diphosphate + Acetyl-CoA (R00235, EC 6.2.1.1). Catalysed by acetyl-CoA synthetase: acs (QN244_21025).
  10-Formyltetrahydrofolate => 5,10-Methenyltetrahydrofolate. 5,10-Methenyltetrahydrofolate + H2O <=> 10-Formyltetrahydrofolate + H+ (R01655, EC 3.5.4.9). Catalysed by methylenetetrahydrofolate dehydrogenase (NADP+) / methenyltetrahydrofolate cyclohydrolase: folD (QN244_09685).
  5,10-Methenyltetrahydrofolate => 5,10-Methylenetetrahydrofolate. 5,10-Methylenetetrahydrofolate + NADP+ <=> 5,10-Methenyltetrahydrofolate + NADPH (R01220, EC 1.5.1.5). Catalysed by methylenetetrahydrofolate dehydrogenase (NADP+) / methenyltetrahydrofolate cyclohydrolase: folD.
  5,10-Methylenetetrahydrofolate => 5-Methyltetrahydrofolate. 5-Methyltetrahydrofolate + NAD+ <=> 5,10-Methylenetetrahydrofolate + NADH + H+ (R07168, EC 1.5.1.54). Catalysed by methylenetetrahydrofolate reductase (NADH): metF (QN244_17585).
  6-Phospho-D-gluconate => 2-Dehydro-3-deoxy-6-phospho-D-gluconate. 6-Phospho-D-gluconate <=> 2-Dehydro-3-deoxy-6-phospho-D-gluconate + H2O (R02036, EC 4.2.1.12). Catalysed by phosphogluconate dehydratase: edd (QN244_12600).
  3-Phosphonooxypyruvate => O-Phospho-L-serine. O-Phospho-L-serine + 2-Oxoglutarate <=> 3-Phosphonooxypyruvate + L-Glutamate (R04173, EC 2.6.1.52). Catalysed by phosphoserine aminotransferase: serC (QN244_09360).
  Citrate <=> Isocitrate (R01324, EC 4.2.1.3). Catalysed by aconitate hydratase 2 / 2-methylisocitrate dehydratase: acnB; aconitate hydratase A / 2-methylisocitrate dehydratase: acnA.
  O-Acetyl-L-serine + Hydrogen sulfide => L-Cysteine. O-Acetyl-L-serine + Hydrogen sulfide <=> L-Cysteine + Acetate (R00897, EC 2.5.1.47). Catalysed by cysteine synthase: QN244_18395.
  2-Methylcitrate => 2-Methyl-trans-aconitate. 2-Methylcitrate <=> 2-Methyl-trans-aconitate + H2O (R11263, EC 4.2.1.117). Catalysed by 2-methylcitrate dehydratase (2-methyl-trans-aconitate forming): acnD (QN244_15795).
  2-Methyl-trans-aconitate <=> (Z)-But-2-ene-1,2,3-tricarboxylate (R11264, EC 5.3.3.-). Catalysed by 2-methylaconitate isomerase: prpF (QN244_15785).
  (Z)-But-2-ene-1,2,3-tricarboxylate <=> (2S,3R)-3-Hydroxybutane-1,2,3-tricarboxylate. (2S,3R)-3-Hydroxybutane-1,2,3-tricarboxylate <=> (Z)-But-2-ene-1,2,3-tricarboxylate + H2O (R04425, EC 4.2.1.99). Catalysed by aconitate hydratase 2 / 2-methylisocitrate dehydratase: acnB; aconitate hydratase A / 2-methylisocitrate dehydratase: acnA.
  Pyruvate => Acetyl-CoA. Pyruvate + CoA + NAD+ <=> Acetyl-CoA + CO2 + NADH + H+ (R00209, EC 1.2.1.104). Catalysed by pyruvate dehydrogenase E1 component: aceE (QN244_19380); dihydrolipoyl dehydrogenase: lpdA; pyruvate dehydrogenase E2 component (dihydrolipoyllysine-residue acetyltransferase): aceF (QN244_18600).
  Crotonoyl-CoA => Butanoyl-CoA. Butanoyl-CoA + NAD+ <=> Crotonoyl-CoA + NADH + H+ (R01171, EC 1.3.1.44). Catalysed by enoyl-[acyl-carrier protein] reductase / trans-2-enoyl-CoA reductase (NAD+): QN244_00180.
  2-Oxoglutarate => Succinyl-CoA. 2-Oxoglutarate + CoA + NAD+ <=> Succinyl-CoA + CO2 + NADH + H+ (R08549, EC 1.2.1.105). Catalysed by dihydrolipoyl dehydrogenase: lpdA; 2-oxoglutarate dehydrogenase E2 component (dihydrolipoamide succinyltransferase): sucB (QN244_08875).
  alpha-D-Glucose 6-phosphate <=> beta-D-Fructose 6-phosphate (R02740, EC 5.3.1.9). Catalysed by glucose-6-phosphate isomerase: pgi.
  L-Serine => Ammonia + Pyruvate. L-Serine <=> Pyruvate + Ammonia (R00220, EC 4.3.1.19). Catalysed by threonine dehydratase: QN244_04670.
  Formaldehyde => Formate. S-Formylglutathione + H2O <=> Formate + Glutathione (R00527, EC 3.1.2.12). Catalysed by S-formylglutathione hydrolase: fghA (QN244_04385).
  Formaldehyde => Formate. Glutathione + Formaldehyde <=> S-(Hydroxymethyl)glutathione (R06982, EC 4.4.1.22). Catalysed by S-(hydroxymethyl)glutathione synthase: gfa (QN244_04380).
  Formaldehyde => Formate. S-(Hydroxymethyl)glutathione + NAD+ <=> S-Formylglutathione + NADH + H+ (R06983, EC 1.1.1.284). Catalysed by S-(hydroxymethyl)glutathione dehydrogenase / alcohol dehydrogenase: QN244_04375.

Other genes on the map:
  prpB (QN244_15810): methylisocitrate lyase [K03417; EC 4.1.3.30]

Modules complete in this genome:
  Citrate cycle, first carbon oxidation, oxaloacetate => 2-oxoglutarate (M00010)
  Citrate cycle, second carbon oxidation, 2-oxoglutarate => oxaloacetate (M00011)
  Glyoxylate cycle (M00012)
  Glycolysis, core module involving three-carbon compounds (M00002)
  Pentose phosphate pathway (Pentose phosphate cycle) (M00004)
  Pentose phosphate pathway, oxidative phase, glucose-6P => ribulose-5P (M00006)
  Glycolysis (Embden-Meyerhof pathway), glucose => pyruvate (M00001)
  Pentose phosphate pathway, non-oxidative phase, fructose-6P => ribose-5P (M00007)
  Entner-Doudoroff pathway, glucose-6P => glyceraldehyde-3P + pyruvate (M00008)
  Glycine cleavage system (M00621)
  Pyruvate oxidation, pyruvate => acetyl-CoA (M00307)
  Methylcitrate cycle (M00982)
